Redox Metabolism in an organism or community that the file does not name
Subsystem of SRR9220028.asm1 (Gibbons-Lab/2021_microbiome_course_data), a genome-scale metabolic model of an organism or community that the file does not name. It holds 4 reactions and 5 genes.
The model file names no subsystems; reactions are grouped by the subsystem or pathway that their identifiers have in BiGG, VMH, KEGG or MetaCyc, so a group may be only a fragment of its pathway.

1. Aldehyde dehydrogenase  formaldehyde  NAD, EC 1.2.1.46
   Formaldehyde + H2O + NAD+ -> Formate + 2 H+ + NADH  (cytosol)
   Genes: k141_20_45 or k141_20_96 or k141_24_12

2. Nitronate Monooxygenase
   Ethanolamine + Reduced FMN + O2 -> Acetaldehyde + FMN C17H19N4O9P + Nitrite + 6 H+  (cytosol)

3. CMCBTFL
   Carboxymycobactin T (R=8 carbon, final carbon is carboxyl group) [cytosol] + Iron (Fe3+) [extracellular space] -> Iron(III) chelated carboxymycobactin T (R=8 carbon, final carbon is carboxyl group) [cytosol]
   Genes: k141_11_157 and k141_38_6

4. CMCBTFU
   Iron(III) chelated carboxymycobactin T (R=8 carbon, final carbon is carboxyl group) -> Carboxymycobactin T (R=8 carbon, final carbon is carboxyl group) + Iron (Fe3+) + H+  (cytosol)
   Genes: k141_11_157 and k141_38_6